One subsystem of Path2Models BMID000000140836, a genome-scale metabolic model of Kluyveromyces lactis (strain ATCC 8585 / CBS 2359 / DSM 70799 / NBRC 1267 / NRRL Y-1140 / WM37): 1 reaction and 1 gene.
The model assigns no subsystems; reactions are grouped by the KEGG pathway of their KEGG reaction, so a group may be only a fragment of its pathway. Arrows are two-way because the pipeline did not curate directions.

1. Acetyl-CoA:carbon-dioxide ligase (ADP-forming), EC 6.4.1.2
   H(+) + malonyl-CoA(5-) + ADP + phosphate <-> acetyl-CoA(4-) + ATP + bicarbonate  (intracellular)
   Genes: KLLA0F06072g

Subsystem: Tetracycline biosynthesis